Gut microbiome atlas model msp_0350: Reactions with no subsystem (part 2 of 2)
Organism: Fournierella massiliensis (metagenomic species pangenome msp_0350)
435 reactions.

reaction | equation | compartment | EC | gene rule | PMID
rxn03462: Gal-beta1->3GalNAc-beta1->4Gal-beta1->4Glc-beta1->1'Cer | H2O + GA1 → Galactose + GA2 | cytosol | 3.2.1.23 | - | -
rxn02495: beta-D-Galactosyl-1,4-beta-D-glucosylceramide | H2O + GA2 → N-Acetyl-D-chondrosamine + LacCer | cytosol | 3.2.1.52 | - | -
rxn03465: Acylneuraminyl hydrolase | H2O + GQ1 → Neu5Ac + GT1b | cytosol | 3.2.1.18 | - | -
rxn03467 | H2O + GT1b → Neu5Ac + GD1b | cytosol | 3.2.1.18 | - | -
rxn03548 | trans-3-Chloro-2-propene-1-ol → 2 H+ + 3-Chloroallyl aldehyde | cytosol | 1.1.1.1 | - | -
rxn03553: ADPglucose:sn-glycerol-3-phosphate 2-beta-D-glucosyltransferase | H2O + 3-Chloroallyl aldehyde → 3 H+ + cis-3-Chloroacrylic acid | cytosol | 1.2.1.3 | - | -
rxn03549 | cis-3-Chloro-2-propene-1-ol → 2 H+ + 3-Chloroallyl aldehyde | cytosol | 1.1.1.1 | - | -
rxn03634: beta-D-Galactopyranosyl-(13)-N-acetyl-D-hexosamine:phosphate | Phosphate + H+ + Lacto-N-biose ⇌ N-Acetyl-D-glucosamine + D-Galactose 1-phosphate | cytosol | 2.4.1.211 | - | -
rxn08571: D-galactose 1-phosphatase | H2O + D-Galactose 1-phosphate → Phosphate + H+ + Galactose | cytosol | 3.1.3.10 | - | -
rxn03891: trans-hexaprenyltranstransferase | Isopentenyldiphosphate + all-trans-Hexaprenyl diphosphate → PPi + all-trans-Heptaprenyl diphosphate | cytosol | 2.5.1.30 | - | -
rxn03990: nitric oxide, NAD(P)H2:oxygen oxidoreductase | NADH + 2 O2 + 2 NO → NAD + H+ + 2 Nitrate | cytosol | 1.14.12.17 | - | -
rxn03991: nitric oxide, NADPH2:oxygen oxidoreductase | NADPH + 2 O2 + 2 NO → NADP + H+ + 2 Nitrate | cytosol | 1.14.12.17 | - | -
rxn04286 | dTDP-4-oxo-6-deoxy-D-glucose ⇌ dTDP-3-oxo-6-deoxy-D-glucose | cytosol | - | - | -
rxn04676: D-xylulose-5-phosphate:thiamin diphosphate | TPP + D-Xylulose5-phosphate ⇌ Glyceraldehyde3-phosphate + 2-(1,2-Dihydroxyethyl)-TPP | cytosol | 2.2.1.1, 2.2.1.3 | - | -
rxn04678: D-Sedoheptulose-7-phosphate:thiamin diphosphate | TPP + Sedoheptulose7-phosphate ⇌ ribose-5-phosphate + 2-(1,2-Dihydroxyethyl)-TPP | cytosol | 2.2.1.1 | - | -
rxn04960: CoA:NADP+ oxidoreductase | NADPH + H+ + CoA-disulfide → NADP + 2 CoA | cytosol | 1.8.1.14 | - | -
rxn05030: di-trans,poly-cis-decaprenyl-diphosphate:isopentenyl-diphosphate | Isopentenyldiphosphate + all trans Decaprenyl diphosphate → PPi + Bactoprenyl diphosphate | cytosol | 2.5.1.31 | - | -
rxn08958: murein polymerizing transglycosylase 2 (three linked units) | Undecaprenyl-diphospho-N-acetylmuramoyl--N-acetylglucosamine-L-ala-D-glu-meso-2-6-diaminopimeloyl-D-ala-D-ala + two linked disacharide pentapeptide murein units (uncrosslinked, middle of chain) ⇌ Bactoprenyl diphosphate + three linked disacharide pentapeptide murein units (uncrosslinked, middle of chain) | cytosol | - | - | -
rxn08889: murein crosslinking transpeptidase 1A:(A2pm->D-ala) (periplasm) | three linked disacharide pentapeptide murein units (uncrosslinked, middle of chain) ⇌ 2 D-Alanine + three disacharide linked murein units (pentapeptide crosslinked tetrapeptide (A2pm->D-ala) tetrapeptide corsslinked tetrapeptide (A2pm->D-ala)) (middle of chain) | cytosol | - | - | -
rxn04092: D-alanine:oxygen oxidoreductase (deaminating) | H2O + O2 + D-Alanine → NH3 + Pyruvate + H2O2 | cytosol | 1.4.3.3, 1.4.3.19 | - | -
rxn08890: murein D,D-carboxypeptidase (murein5px4p) (periplasm) | H2O + two disacharide linked murein units, pentapeptide crosslinked tetrapeptide (A2pm->D-ala) (middle of chain) ⇌ D-Alanine + two disacharide linked murein units, tetrapeptide corsslinked tetrapeptide (A2pm->D-ala) (middle of chain) | cytosol | 3.4.16.4 | - | -
rxn08891: murein D,D-carboxypeptidase (murein5px4px4p) (periplasm) | H2O + three disacharide linked murein units (pentapeptide crosslinked tetrapeptide (A2pm->D-ala) tetrapeptide corsslinked tetrapeptide (A2pm->D-ala)) (middle of chain) ⇌ D-Alanine + three disacharide linked murein units (tetrapeptide crosslinked tetrapeptide (A2pm->D-ala) & tetrapeptide corsslinked tetrapeptide (A2pm->D-ala)) (middle of chain) | cytosol | 3.4.16.4 | - | -
rxn08892: murein D,D-carboxypeptidase (murein5p5p) (periplasm) | H2O + two linked disacharide pentapeptide murein units (uncrosslinked, middle of chain) ⇌ D-Alanine + two linked disacharide pentapeptide and tetrapeptide murein units (uncrosslinked, middle of chain) | cytosol | 3.4.16.4 | - | -
rxn08893: murein D,D-carboxypeptidase (murein5p4p) (periplasm) | H2O + two linked disacharide pentapeptide and tetrapeptide murein units (uncrosslinked, middle of chain) ⇌ D-Alanine + two linked disacharide tetrapeptide murein units (uncrosslinked, middle of chain) | cytosol | 3.4.16.4 | - | -
rxn08894: murein D,D-carboxypeptidase (murein5p3p) (periplasm) | H2O + two linked disacharide pentapeptide and tripeptide murein units (uncrosslinked, middle of chain) ⇌ D-Alanine + two linked disacharide tetrapeptide and tripeptide murein units (uncrosslinked, middle of chain) | cytosol | 3.4.16.4 | - | -
rxn08927: murein L,D-carboxypeptidase (murein4p4p) (periplasm) | H2O + two linked disacharide tetrapeptide murein units (uncrosslinked, middle of chain) ⇌ D-Alanine + two linked disacharide tetrapeptide and tripeptide murein units (uncrosslinked, middle of chain) | cytosol | 3.4.17.13 | - | -
rxn08929: murein L,D-carboxypeptidase (murein4p3p) (periplasm) | H2O + two linked disacharide tetrapeptide and tripeptide murein units (uncrosslinked, middle of chain) ⇌ D-Alanine + two linked disacharide tripeptide murein units (uncrosslinked, middle of chain) | cytosol | 3.4.17.13 | - | -
rxn08897: murein D,D-endopeptidase (murein5px4p) (periplasm) | H2O + two disacharide linked murein units, pentapeptide crosslinked tetrapeptide (A2pm->D-ala) (middle of chain) ⇌ two linked disacharide pentapeptide and tetrapeptide murein units (uncrosslinked, middle of chain) | cytosol | - | - | -
rxn05050: 5'-ribonucleotide phosphohydrolase | H2O + 5'-Ribonucleotide → Phosphate + H+ + Ribonucleoside | cytosol | 3.1.3.5 | - | -
rxn05247: FACOAL140(ISO) | ATP + CoA + H+ + fa1 → PPi + AMP + fa1coa | cytosol | 6.2.1.3 | - | -
rxn05248: FACOAL150(anteiso) | ATP + CoA + H+ + fa4 → PPi + AMP + fa4coa | cytosol | 6.2.1.3 | - | -
rxn05249: FACOAL150(ISO) | ATP + CoA + H+ + fa3 → PPi + AMP + fa3coa | cytosol | 6.2.1.3 | - | -
rxn05250: FACOAL160(ISO) | ATP + CoA + H+ + fa6 → PPi + AMP + fa6coa | cytosol | 6.2.1.3 | - | -
rxn05251: FACOAL170(anteiso) | ATP + CoA + H+ + fa12 → PPi + AMP + fa12coa | cytosol | 6.2.1.3 | - | -
rxn05252: FACOAL170(ISO) | ATP + CoA + H+ + fa11 → PPi + AMP + fa11coa | cytosol | 6.2.1.3 | - | -
rxn05763: Dinucleotide nucleotidohydrolase | H2O + Dinucleotide → 2 Mononucleotide | cytosol | 3.6.1.9 | - | -
rxn05853: Aldehyde:NAD+ oxidoreductase | H2O + NAD + RCHO → NADH + Carboxylic acid + 2 H+ | cytosol | 1.2.1.3 | - | -
rxn05872: Secondary_alcohol:NAD+ oxidoreductase | NADH + H+ + Ketone → NAD + Secondary alcohol | cytosol | 1.1.1.1 | - | -
rxn05874: Orthophosphoric-monoester phosphohydrolase (alkaline optimum) | H2O + Phosphate monoester → Phosphate + Alcohol + H+ | cytosol | 3.1.3.1, 3.1.3.2 | - | -
rxn05934: L-Histidinal:NAD+ oxidoreductase | 2 NADH + H+ + L-Histidine → H2O + 2 NAD + L-Histidinal | cytosol | 1.1.1.23 | - | -
rxn05962: 2-Lysophosphatidylcholine acylhydrolase | 2 H2O + Lecithin → 2 Carboxylic acid + 2 H+ + Glycerophosphocholine | cytosol | 3.1.1.5 | - | -
rxn05978: D-Amino-acid:oxygen oxidoreductase (deaminating) | H2O + O2 + H+ + D-Amino acid → NH3 + H2O2 + 2-Oxo acid | cytosol | 1.4.3.3 | - | -
rxn05778 | NADH + NH3 + 2-Oxo acid → H2O + NAD + alpha-Amino acid | cytosol | 1.4.1.1, 1.4.1.2, 1.4.1.3, 1.4.1.4, 1.4.1.5, 1.4.1.7, 1.4.1.8, 1.4.1.9, 1.4.1.10, 1.4.1.12, 1.4.1.15, 1.4.1.19, 1.4.1.20 | - | -
rxn07053 | H2O + O2 + H+ + alpha-Amino acid → NH3 + H2O2 + 2-Oxo acid | cytosol | 1.4.3.1, 1.4.3.2, 1.4.3.3, 1.4.3.7, 1.4.3.11 | - | -
rxn05779 | NADPH + NH3 + 2-Oxo acid → H2O + NADP + alpha-Amino acid | cytosol | 1.4.1.1, 1.4.1.2, 1.4.1.3, 1.4.1.4, 1.4.1.5, 1.4.1.7, 1.4.1.8, 1.4.1.9, 1.4.1.10, 1.4.1.12, 1.4.1.15, 1.4.1.19, 1.4.1.20 | - | -
rxn05990: triacylglycerol acylhydrolase | H2O + Triglyceride → Carboxylic acid + H+ + 1,2-Diacyl-sn-glycerol | cytosol | 3.1.1.3, 3.1.1.34, 3.1.1.79 | - | -
rxn06218: 1,2-Diacyl-sn-glycerol acylhydrolase | H2O + 1,2-Diacyl-sn-glycerol → Carboxylic acid + H+ + 2-Glyceride | cytosol | 3.1.1.3 | - | -
rxn06108: NADH:ubiquinone oxidoreductase | NADH + H+ + Q → NAD + QH2 | cytosol | 1.6.5.3 | - | -
rxn06285 | S-Adenosyl-L-methionine + DNA adenine → S-Adenosyl-homocysteine + H+ + DNA 6-methylaminopurine | cytosol | 2.1.1.72 | - | -
rxn06298: tRNA-uridine uracilmutase | tRNA uridine → tRNA pseudouridine | cytosol | 5.4.99.12 | - | -
rxn06328: alpha-L-fucoside fucohydrolase | H2O + alpha-L-Fucoside → Alcohol + L-Fucose | cytosol | 3.2.1.51 | - | -
rxn06394 | H2O + GM3 → Neu5Ac + LacCer | cytosol | 3.2.1.18 | - | -
rxn06459: 5,10-Methylenetetrahydrofolate:tRNA-UpsiC | 5-10-Methylenetetrahydrofolate + FADH2 + tRNA UpsiC → FAD + Tetrahydrofolate + tRNA TpsiC | cytosol | 2.1.1.74 | - | -
rxn06485: tRNA-guanine:queuine tRNA-ribosyltransferase | Base Q + tRNA guanine → H+ + Guanine + tRNA queuine | cytosol | 2.4.2.29 | - | -
rxn06500: (S)-2-haloacid halidohydrolase | H2O + (S)-2-Haloacid ⇌ 2 H+ + Halide + (R)-2-Hydroxyacid | cytosol | 3.8.1.2, 3.8.1.10 | - | -
rxn06525: NADH:protein-disulfide oxidoreductase | NAD + Protein dithiol → NADH + H+ + Protein disulfide | cytosol | 1.8.1.8 | - | -
rxn06526: NADPH:protein-disulfide oxidoreductase | NADP + Protein dithiol ⇌ NADPH + H+ + Protein disulfide | cytosol | 1.8.1.8 | - | -
rxn06584: S-(2-Hydroxyacyl)glutathione hydrolase | H2O + S-(2-Hydroxyacyl)glutathione → GSH + 2-Hydroxy carboxylate | cytosol | 3.1.2.6 | - | -
rxn08171: arsenate reductase | 2 GSH + 2 H+ + Arsenate ⇌ H2O + Oxidized glutathione + Arsenite | cytosol | 1.20.4.1 | - | -
rxn06624: Aminoacyl-tRNA aminoacylhydrolase | H2O + N-Substituted aminoacyl-tRNA → H+ + tRNA + N-Substituted amino acid | cytosol | 3.1.1.29 | - | -
rxn06701: Digalactosyl-diacylglycerol galactohydrolase | H2O + DGDG → Galactose + MGDG | cytosol | 3.2.1.22 | - | -
rxn06719: 1-methyl-4-phenyl-1,2,3,6-tetrahydropyridine,NADPH:oxygen | NADPH + O2 + H+ + MPTP → H2O + NADP + 1-Methyl-4-phenyl-1,2,3,6-tetrahydropyridine N-oxide | cytosol | 1.14.13.8 | - | -
rxn06726: Biotin:apo-[acetyl-CoA:carbondioxide ligase (ADP-forming)] ligase | ATP + H+ + BIOT + Apo-[acetyl-CoA carboxylase] → PPi + AMP + Holo-[acetyl-CoA carboxylase] | cytosol | 6.3.4.15 | - | -
rxn06760 | H2O + GD1a → Neu5Ac + GM1 | cytosol | 3.2.1.18 | - | -
rxn06751: D-Galactosyl-N-acetyl-D-galactosaminyl-(N-acetylneuraminyl)-D- | H2O + GM1 → Galactose + GM2 | cytosol | 3.2.1.23 | - | -
rxn06752 | H2O + GM2 → Neu5Ac + GA2 | cytosol | 3.2.1.18 | - | -
rxn06768: Formate acetyltransferase-glycine | S-Adenosyl-L-methionine + Dihydroflavodoxin + [Formate C-acetyltransferase]-glycine ⇌ L-Methionine + 5'-Deoxyadenosine + Flavodoxin semiquinone + [Formate C-acetyltransferase]-glycin-2-yl radical | cytosol | 1.97.1.4 | - | -
rxn07437: L-methionine:thioredoxin-disulfide S-oxidoreductase | H2O + L-Methionine + trdox ⇌ trdrd + L-Methionine (S)-S-oxide | cytosol | 1.8.4.11, 1.8.4.13 | - | -
rxn05733: cysteine synthase (Thiosulfate) | H2S2O3 + O-Acetyl-L-serine + trdrd → Acetate + Sulfite + L-Cysteine + trdox | cytosol | 4.2.99.8, 2.5.1.47, 2.5.1.49 | - | -
rxn06595: peptide-L-methionine:thioredoxin-disulfide S-oxidoreductase | H2O + trdox + Peptide-L-methionine ⇌ trdrd + Peptide-L-methionine (S)-S-oxide | cytosol | 1.8.4.11 | - | -
rxn06641: 2'-Deoxyribonucleoside diphosphate:oxidized-thioredoxin | trdrd + Ribonucleoside diphosphate → H2O + 2'-Deoxyribonucleoside diphosphate + trdox | cytosol | 1.17.4.1 | - | -
rxn07438: peptide-methionine:thioredoxin-disulfide S-oxidoreductase | H2O + trdox + Peptide-L-methionine ⇌ trdrd + Peptide-L-methionine (R)-S-oxide | cytosol | 1.8.4.12 | - | -
rxn06648: 2'-Deoxyribonucleoside triphosphate:oxydized-thioredoxin | Ribonucleoside triphosphate + trdrd → H2O + 2'-Deoxyribonucleoside triphosphate + trdox | cytosol | 1.17.4.2 | - | -
rxn06823: Cyanoglycoside glucohydrolase | H2O + Cyanoglycoside → D-Glucose + Cyanohydrin | cytosol | 3.2.1.21 | - | -
rxn06889 | cis-3-Chloro-2-propene-1-ol → 2 H+ + cis-3-Chloroallyl aldehyde | cytosol | 1.1.1.1 | - | -
rxn06958: rubredoxin:superoxide oxidoreductase | 2 H+ + O2- + Reduced rubredoxin ⇌ H2O2 + Oxidized rubredoxin | cytosol | 1.15.1.2 | - | -
rxn07056 | H2O + Amide → NH3 + Carboxylic acid | cytosol | 3.5.1.1, 3.5.1.2, 3.5.1.3, 3.5.1.4, 3.5.1.5, 3.5.1.6, 3.5.1.12, 3.5.1.19, 3.5.1.20, 3.5.1.29, 3.5.1.30, 3.5.1.35, 3.5.1.38, 3.5.1.42, 3.5.1.43, 3.5.1.44 | - | -
rxn07251: NADH:quinone oxidoreductase | NADH + H+ + Chinone → NAD + Quinol | cytosol | 1.6.5.2 | - | -
rxn07846 | 2 GTP ⇌ 2 PPi + cdiGMP | cytosol | 4.6.1.- | - | -
rxn07987: 3-oxoacyl-[acyl-carrier-protein] reductase (n-C12:1) | NADPH + H+ + 3-oxo-cis-dodec-5-enoyl-[acyl-carrier protein] → NADP + (R)-3-hydroxy-cis-dodec-5-enoyl-[acyl-carrier protein] | cytosol | 1.1.1.100 | - | -
rxn07989: 3-oxoacyl-[acyl-carrier-protein] reductase (n-C14:1) | NADPH + H+ + 3-oxo-cis-myristol-7-eoyl-[acyl-carrier protein] → NADP + (R)-3-hydroxy-cis-myristol-7-eoyl-[acyl-carrier protein] | cytosol | 1.1.1.100 | - | -
rxn07991: 3-oxoacyl-[acyl-carrier-protein] reductase (n-C16:1) | NADPH + H+ + 3-oxo-cis-palm-9-eoyl-[acyl-carrier protein] → NADP + (R)-3-hydroxy-cis-palm-9-eoyl-[acyl-carrier protein] | cytosol | 1.1.1.100 | - | -
rxn07992: 3-oxoacyl-[acyl-carrier-protein] reductase (n-C18:0) | NADPH + H+ + 3-Oxooctadecanoyl-[acyl-carrier protein] → NADP + R-3-Hydroxyoctadecanoyl-acyl-carrierprotein- | cytosol | 1.1.1.100 | - | -
rxn07993: 3-oxoacyl-[acyl-carrier-protein] reductase (n-C18:1) | NADPH + H+ + 3-oxo-cis-vacc-11-enoyl-[acyl-carrier protein] → NADP + (R)-3-hydroxy-cis-vacc-11-enoyl-[acyl-carrier protein] | cytosol | 1.1.1.100 | - | -
rxn07994: 3-oxoacyl-[acyl-carrier-protein] reductase (n-C4:0) | NADPH + H+ + Acetoacetyl-ACP → NADP + (R)-3-Hydroxyacyl-[acyl-carrier protein] | cytosol | 1.1.1.100 | - | -
rxn08025: Arbutin 6-phosphate glucohydrolase | H2O + Arbutin-6P → D-glucose-6-phosphate + Quinol | cytosol | 3.2.1.86 | - | -
rxn08131: 4-amino-2-methyl-5-phosphomethylpyrimidine synthetase | H2O + NAD + AIR → NADH + 2 Formate + 4 H+ + 4-Amino-5-phosphomethyl-2-methylpyrimidine | cytosol | - | - | -
rxn08294: diacylglycerol kinase (n-C12:0) | ATP + 1,2-Diacyl-sn-glycerol didodecanoyl → ADP + 1,2-didodecanoyl-sn-glycerol 3-phosphate | cytosol | 2.7.1.107 | - | -
rxn08295: diacylglycerol kinase (n-C14:0) | ATP + 1,2-Diacyl-sn-glycerol ditetradecanoyl → ADP + 1,2-ditetradecanoyl-sn-glycerol 3-phosphate | cytosol | 2.7.1.107 | - | -
rxn08296: diacylglycerol kinase (n-C14:1) | ATP + 1,2-Diacyl-sn-glycerol ditetradec-7-enoyl → ADP + 1,2-ditetradec-7-enoyl-sn-glycerol 3-phosphate | cytosol | 2.7.1.107 | - | -
rxn08297: diacylglycerol kinase (n-C16:0) | ATP + 1,2-Diacyl-sn-glycerol dihexadecanoyl → ADP + 1,2-dihexadecanoyl-sn-glycerol 3-phosphate | cytosol | 2.7.1.107 | - | -
rxn08298: diacylglycerol kinase (n-C16:1) | ATP + 1,2-Diacyl-sn-glycerol dihexadec-9-enoyl → ADP + 1,2-dihexadec-9-enoyl-sn-glycerol 3-phosphate | cytosol | 2.7.1.107 | - | -
rxn08299: diacylglycerol kinase (n-C18:0) | ATP + 1,2-Diacyl-sn-glycerol dioctadecanoyl → ADP + 1,2-dioctadecanoyl-sn-glycerol 3-phosphate | cytosol | 2.7.1.107 | - | -
rxn08300: diacylglycerol kinase (n-C18:1) | ATP + 1,2-Diacyl-sn-glycerol dioctadec-11-enoyl → ADP + 1,2-dioctadec-11-enoyl-sn-glycerol 3-phosphate | cytosol | 2.7.1.107 | - | -
rxn08435: fatty-acyl-ACP hydrolase | H2O + Tetradecenoyl-ACP → H+ + ACP + tetradecenoate | cytosol | 3.1.2.14 | - | -
rxn08437: fatty-acyl-ACP hydrolase | H2O + Hexadecenoyl-ACP → H+ + ACP + hexadecenoate | cytosol | 3.1.2.14 | - | -
rxn08448: fatty-acid-CoA ligase (decanoate transport via vectoral Co-A coupling) | ATP + CoA + H+ + Decanoate → PPi + AMP + Decanoyl-CoA | cytosol | 6.2.1.3 | - | -
rxn08456: fatty-acid-CoA ligase (hexanoate transport via vectoral Co-A coupling) | ATP + CoA + H+ + Hexanoate → PPi + AMP + Hexanoyl-CoA | cytosol | 6.2.1.3 | - | -
rxn08457: fatty-acid-CoA ligase (octanoate transport via vectoral Co-A coupling) | ATP + CoA + H+ + octanoate → PPi + AMP + Octanoyl-CoA | cytosol | 6.2.1.3 | - | -
rxn08668: Glycerophosphodiester phosphodiesterase (Glycerophosphoserine) | H2O + Glycerophosphoserine → L-Serine + Glycerol-3-phosphate | cytosol | 3.1.4.46 | - | -
rxn10111: Phosphatidylserine syntase (Ecoli) | L-Serine + CDP-diacylglycerol → CMP + phosphatidylserine (Ecoli) | cytosol | 2.7.8.8 | - | -
rxn08803: Lysophospholipase L1 (2-acylglycerophosphoethanolamine, n-C12:0) (periplasm) | H2O + 1-Acyl-sn-glycero-3-phosphoethanolamine dodecanoyl → H+ + Glycerophosphoethanolamine + ddca | cytosol | 3.1.1.5 | - | -
rxn08804: Lysophospholipase L1 (2-acylglycerophosphoethanolamine, n-C14:0) (periplasm) | H2O + 1-Acyl-sn-glycero-3-phosphoethanolamine tetradecanoyl → H+ + Glycerophosphoethanolamine + Myristic acid | cytosol | 3.1.1.5 | - | -
rxn08805: Lysophospholipase L1 (2-acylglycerophosphoethanolamine, n-C14:1) (periplasm) | H2O + 1-Acyl-sn-glycero-3-phosphoethanolamine tetradec-7-enoyl → H+ + Glycerophosphoethanolamine + tetradecenoate | cytosol | 3.1.1.5 | - | -
rxn08806: Lysophospholipase L1 (2-acylglycerophosphoethanolamine, n-C16:0) (periplasm) | H2O + 1-Acyl-sn-glycero-3-phosphoethanolamine hexadecanoyl → H+ + Palmitate + Glycerophosphoethanolamine | cytosol | 3.1.1.5 | - | -
rxn08807: Lysophospholipase L1 (2-acylglycerophosphoethanolamine, n-C16:1) (periplasm) | H2O + 1-Acyl-sn-glycero-3-phosphoethanolamine hexadec-9-enoyl → H+ + Glycerophosphoethanolamine + hexadecenoate | cytosol | 3.1.1.5 | - | -
rxn08808: Lysophospholipase L1 (2-acylglycerophosphoethanolamine, n-C18:0) (periplasm) | H2O + H+ + L-2-Lysophosphatidylethanolamine → Glycerophosphoethanolamine + ocdca | cytosol | 3.1.1.5 | - | -
rxn08809: Lysophospholipase L1 (2-acylglycerophosphoethanolamine, n-C18:1) (periplasm) | H2O + L-2-Lysophosphatidylethanolamine → H+ + Glycerophosphoethanolamine + octadecenoate | cytosol | 3.1.1.5 | - | -
rxn08810: Lysophospholipase L1 (2-acylglycerophosphoglycerol, n-C12:0) (periplasm) | H2O + 1-Acyl-sn-glycero-3-phosphoglycerol dodecanoyl → H+ + ddca + Glycerophosphoglycerol | cytosol | 3.1.1.5 | - | -
rxn08669: Glycerophosphodiester phosphodiesterase (Glycerophosphoglycerol) | H2O + Glycerophosphoglycerol → Glycerol-3-phosphate + Glycerol | cytosol | 3.1.4.46 | - | -
rxn08811: Lysophospholipase L1 (2-acylglycerophosphoglycerol, n-C14:0) (periplasm) | H2O + 1-Acyl-sn-glycero-3-phosphoglycerol tetradecanoyl → H+ + Glycerophosphoglycerol + Myristic acid | cytosol | 3.1.1.5 | - | -
rxn08812: Lysophospholipase L1 (2-acylglycerophosphoglycerol, n-C14:1) (periplasm) | H2O + 1-Acyl-sn-glycero-3-phosphoglycerol tetradec-7-enoyl → H+ + Glycerophosphoglycerol + tetradecenoate | cytosol | 3.1.1.5 | - | -
rxn08813: Lysophospholipase L1 (2-acylglycerophosphoglycerol, n-C16:0) (periplasm) | H2O + 1-Acyl-sn-glycero-3-phosphoglycerol hexadecanoyl → H+ + Palmitate + Glycerophosphoglycerol | cytosol | 3.1.1.5 | - | -
rxn08814: Lysophospholipase L1 (2-acylglycerophosphoglycerol, n-C16:1) (periplasm) | H2O + 1-Acyl-sn-glycero-3-phosphoglycerol hexadec-9-enoyl → H+ + Glycerophosphoglycerol + hexadecenoate | cytosol | 3.1.1.5 | - | -
rxn08815: Lysophospholipase L1 (2-acylglycerophosphoglycerol, n-C18:0) (periplasm) | H2O + 1-Acyl-sn-glycero-3-phosphoglycerol octadecanoyl → H+ + ocdca + Glycerophosphoglycerol | cytosol | 3.1.1.5 | - | -
rxn08816: Lysophospholipase L1 (2-acylglycerophosphoglycerol, n-C18:1) (periplasm) | H2O + 1-Acyl-sn-glycero-3-phosphoglycerol octadec-11-enoyl → H+ + Glycerophosphoglycerol + octadecenoate | cytosol | 3.1.1.5 | - | -
rxn08817: Lysophospholipase L2 (2-acylglycerophosphotidate, n-C12:0) | H2O + 2-dodecanoyl-sn-glycerol 3-phosphate → H+ + Glycerol-3-phosphate + ddca | cytosol | 3.1.1.5 | - | -
rxn08818: Lysophospholipase L2 (2-acylglycerophosphotidate, n-C14:0) | H2O + 2-tetradecanoyl-sn-glycerol 3-phosphate → H+ + Glycerol-3-phosphate + Myristic acid | cytosol | 3.1.1.5 | - | -
rxn08819: Lysophospholipase L2 (2-acylglycerophosphotidate, n-C14:1) | H2O + 2-tetradec-7-enoyl-sn-glycerol 3-phosphate → H+ + Glycerol-3-phosphate + tetradecenoate | cytosol | 3.1.1.5 | - | -
rxn08820: Lysophospholipase L2 (2-acylglycerophosphotidate, n-C16:0) | H2O + 2-hexadecanoyl-sn-glycerol 3-phosphate → H+ + Glycerol-3-phosphate + Palmitate | cytosol | 3.1.1.5 | - | -
rxn08821: Lysophospholipase L2 (2-acylglycerophosphotidate, n-C16:1) | H2O + 2-hexadec-9-enoyl-sn-glycerol 3-phosphate → H+ + Glycerol-3-phosphate + hexadecenoate | cytosol | 3.1.1.5 | - | -
rxn08822: Lysophospholipase L2 (2-acylglycerophosphotidate, n-C18:0) | H2O + 2-octadecanoyl-sn-glycerol 3-phosphate → H+ + Glycerol-3-phosphate + ocdca | cytosol | 3.1.1.5 | - | -
rxn08823: Lysophospholipase L2 (2-acylglycerophosphotidate, n-C18:1) | H2O + 2-octadec-11-enoyl-sn-glycerol 3-phosphate → H+ + Glycerol-3-phosphate + octadecenoate | cytosol | 3.1.1.5 | - | -
rxn08838: Lysophospholipase L2 (2-acylglycerophosphoethanolamine, n-C12:0) | H2O + 2-Acyl-sn-glycero-3-phosphoethanolamine dodecanoyl → H+ + Glycerophosphoethanolamine + ddca | cytosol | 3.1.1.5 | - | -
rxn08839: Lysophospholipase L2 (2-acylglycerophosphoethanolamine, n-C14:0) | H2O + 2-Acyl-sn-glycero-3-phosphoethanolamine tetradecanoyl → H+ + Glycerophosphoethanolamine + Myristic acid | cytosol | 3.1.1.5 | - | -
rxn08840: Lysophospholipase L2 (2-acylglycerophosphoethanolamine, n-C14:1) | H2O + 2-Acyl-sn-glycero-3-phosphoethanolamine tetradec-7-enoyl → H+ + Glycerophosphoethanolamine + tetradecenoate | cytosol | 3.1.1.5 | - | -
rxn08841: Lysophospholipase L2 (2-acylglycerophosphoethanolamine, n-C16:0) | H2O + 2-Acyl-sn-glycero-3-phosphoethanolamine (n-C16:0) → H+ + Palmitate + Glycerophosphoethanolamine | cytosol | 3.1.1.5 | - | -
rxn08842: Lysophospholipase L2 (2-acylglycerophosphoethanolamine, n-C16:1) | H2O + 2-Acyl-sn-glycero-3-phosphoethanolamine hexadec-9-enoyl → H+ + Glycerophosphoethanolamine + hexadecenoate | cytosol | 3.1.1.5 | - | -
rxn08843: Lysophospholipase L2 (2-acylglycerophosphoethanolamine, n-C18:0) | H2O + 2-Acyl-sn-glycero-3-phosphoethanolamine (n-C18:0) → H+ + Glycerophosphoethanolamine + ocdca | cytosol | 3.1.1.5 | - | -
rxn08844: Lysophospholipase L2 (2-acylglycerophosphoethanolamine, n-C18:1) | H2O + 2-Acyl-sn-glycero-3-phosphoethanolamine octadec-11-enoyl → H+ + Glycerophosphoethanolamine + octadecenoate | cytosol | 3.1.1.5 | - | -
rxn08845: Lysophospholipase L2 (2-acylglycerophosphoglycerol, n-C12:0) | H2O + 2-Acyl-sn-glycero-3-phosphoglycerol dodecanoyl → H+ + ddca + Glycerophosphoglycerol | cytosol | 3.1.1.5 | - | -
rxn08846: Lysophospholipase L2 (2-acylglycerophosphoglycerol, n-C14:0) | H2O + 2-Acyl-sn-glycero-3-phosphoglycerol tetradecanoyl → H+ + Glycerophosphoglycerol + Myristic acid | cytosol | 3.1.1.5 | - | -
rxn08847: Lysophospholipase L2 (2-acylglycerophosphoglycerol, n-C14:1) | H2O + 2-Acyl-sn-glycero-3-phosphoglycerol tetradec-7-enoyl → H+ + Glycerophosphoglycerol + tetradecenoate | cytosol | 3.1.1.5 | - | -
rxn08848: Lysophospholipase L2 (2-acylglycerophosphoglycerol, n-C16:0) | H2O + 2-Acyl-sn-glycero-3-phosphoglycerol hexadecanoyl → H+ + Palmitate + Glycerophosphoglycerol | cytosol | 3.1.1.5 | - | -
rxn08849: Lysophospholipase L2 (2-acylglycerophosphoglycerol, n-C16:1) | H2O + 2-Acyl-sn-glycero-3-phosphoglycerol hexadec-9-enoyl → H+ + Glycerophosphoglycerol + hexadecenoate | cytosol | 3.1.1.5 | - | -
rxn08850: Lysophospholipase L2 (2-acylglycerophosphoglycerol, n-C18:0) | H2O + 2-Acyl-sn-glycero-3-phosphoglycerol octadecanoyl → H+ + ocdca + Glycerophosphoglycerol | cytosol | 3.1.1.5 | - | -
rxn08851: Lysophospholipase L2 (2-acylglycerophosphoglycerol, n-C18:1) | H2O + 2-Acyl-sn-glycero-3-phosphoglycerol octadec-11-enoyl → H+ + Glycerophosphoglycerol + octadecenoate | cytosol | 3.1.1.5 | - | -
rxn08857: Lysyl-tRNA synthetase | ATP + L-Lysine + H+ + tRNA(Lys) → PPi + AMP + L-Lysine-tRNA (Lys) | cytosol | 6.1.1.6 | - | -
rxn08926: murein L,D-carboxypeptidase (murein5px4p) (periplasm) | H2O + two disacharide linked murein units, pentapeptide crosslinked tetrapeptide (A2pm->D-ala) (middle of chain) ⇌ Ala-Ala + two disacharide linked murein units, tripeptide crosslinked tetrapeptide (A2pm->D-ala) (middle of chain) | cytosol | 3.4.17.13 | - | -
rxn08928: murein L,D-carboxypeptidase (murein5p5p) (periplasm) | H2O + two linked disacharide pentapeptide murein units (uncrosslinked, middle of chain) ⇌ Ala-Ala + two linked disacharide pentapeptide and tripeptide murein units (uncrosslinked, middle of chain) | cytosol | 3.4.17.13 | - | -
rxn08930: murein L,D-carboxypeptidase (murein5px3p) (periplasm) | H2O + two disacharide linked murein units, pentapeptide corsslinked tripeptide (A2pm->A2pm) (middle of chain) ⇌ Ala-Ala + two disacharide linked murein units, tripeptide crosslinked tripeptide (A2pm->A2pm) (middle of chain) | cytosol | 3.4.17.13 | - | -
rxn09010: 5'-nucleotidase (dIMP) | H2O + dIMP → Phosphate + H+ + Deoxyinosine | cytosol | 3.1.3.5 | - | -
rxn09016: Nucleoside triphosphate tripolyhydrolase | H2O + GTP → H+ + Guanosine + Triphosphate | cytosol | 3.1.5.1 | - | -
rxn09176: polyphosphate kinase | ATP + Phosphate + H+ ⇌ ADP + PPi | cytosol | 2.7.4.1 | - | -
rxn09341: UDP-N-acetyl-D-glucosamine pyrophosphohydrolase (periplasm) | H2O + UDP-N-acetylglucosamine → UMP + N-Acetyl-D-glucosamine1-phosphate | cytosol | 3.6.1.45 | - | -
rxn08038: N-acetyl-D-glucosamine 1-phosphatase (periplasm) | H2O + N-Acetyl-D-glucosamine1-phosphate → Phosphate + H+ + N-Acetyl-D-glucosamine | cytosol | 3.1.3.10 | - | -
rxn09348: UDPgalactose pyrophosphohydrolase | H2O + UDP-galactose → UMP + D-Galactose 1-phosphate | cytosol | 3.6.1.45 | - | -
rxn09355: UDP-D-glucuronate pyrophosphohydrolase (periplasm) | H2O + UDPglucuronate → UMP + D-Glucuronate 1-phosphate | cytosol | 3.6.1.45 | - | -
rxn09399: 1,4-alpha-glucan branching enzyme | Amylose ⇌ Glycogen | cytosol | 2.4.1.18 | - | -
rxn05740: cpd00155 phosphorylase | Phosphate + H+ + Glycogen ⇌ Glucose-1-phosphate + glycogen(n-1) | cytosol | 2.4.1.1 | - | -
rxn10363: glycogen phosphorylase | Phosphate + H+ + branching glycogen ⇌ Glucose-1-phosphate + glycogen(n-1)branch | cytosol | 2.4.1.1 | - | -
rxn08615: glycogen synthase (ADPGlc) | ADPglucose + glycogen(n-1) ⇌ ADP + Glycogen | cytosol | 2.4.1.21 | - | -
rxn08605: 1,4-alpha-glucan branching enzyme (glycogen -> bglycogen) | Glycogen ⇌ branching glycogen | cytosol | 2.4.1.18 | - | -
rxn09398: glycogen synthase (UDPGlc) | UDP-glucose + glycogen(n-1) ⇌ UDP + Glycogen | cytosol | 2.4.1.11 | - | -
rxn09445: fatty-acid--CoA ligase (n-C26:0), peroxisomal | ATP + CoA + H+ + hexacosanoate → PPi + AMP + Hexacosanoyl-CoA | cytosol | 6.2.1.3 | - | -
rxn09446: fatty-acid--CoA ligase (n-C24:0), peroxisomal | ATP + CoA + H+ + tetracosanoate → PPi + AMP + Lignoceroyl-CoA | cytosol | 6.2.1.3 | - | -
rxn09454: fatty-acyl-ACP hydrolase | H2O + Octadecynoyl-ACP → H+ + ACP + octadecynoate | cytosol | 3.1.2.14 | - | -
rxn09447: fatty-acid--CoA ligase (octadecynoate) | ATP + CoA + H+ + octadecynoate → PPi + AMP + Octadecynoyl-CoA | cytosol | 6.2.1.3 | - | -
rxn09455: fatty-acyl-ACP hydrolase | H2O + Octadecenoyl-ACP → H+ + ACP + octadecenoate | cytosol | 3.1.2.14 | - | -
rxn09507: Glycolipid 1,3-alpha-D-mannosyltransferase, Golgi apparatus | GDP-mannose + Man-beta1->4GlcNAc-beta1->4GlcNAc-PP-Dol ⇌ GDP + alpha-D-mannosyl-beta-D-mannosyl-diacylchitobiosyldiphosphodolichol | cytosol | 2.4.1.132 | - | -
rxn09615: mevalonate kinase (gtp) | GTP + Mevalonic acid → GDP + 5-phosphomevalonate | cytosol | 2.7.1.36 | - | -
rxn09889: dihydroxy-acid dehydratase (2,3-dihydroxy-3-methylpentanoate) | 2,3-Dihydroxy-3-methylvalerate → H2O + (R)-2-Oxo-3-methylpentanoate | cytosol | 4.2.1.9 | - | -
rxn09952: alpha-amylase | Starch ⇌ Dextrin | cytosol | 3.2.1.1 | - | -
rxn09988: alpha-N-arabinofuranosidase | 2 H2O + Arabinan ⇌ 3 L-Arabinose | cytosol | 3.2.1.55 | - | -
rxn09991: 3-phytase | H2O + Phytate → Phosphate + H+ + Inositol 1,3,4,5,6-pentakisphosphate | cytosol | 3.1.3.8 | - | -
rxn09992: Salicin 6-phosphate glucohydrolase | H2O + Salicin-6P → D-glucose-6-phosphate + Saligenin | cytosol | 3.2.1.86 | - | -
rxn09995: xylan 1,4-beta-xylosidase | H2O + 1,4-beta-D-Xylan ⇌ Xylose | cytosol | 3.2.1.37 | - | -
rxn10019: fatty-acid--CoA ligase (Iso-C16:1) | ATP + CoA + Fatty acid (Iso-C16:1) → PPi + AMP + Iso-C16:1 CoA | cytosol | 6.2.1.3 | - | -
rxn10020: fatty-acid--CoA ligase (anteiso-C17:1) | ATP + CoA + Fatty acid (Anteiso-C17:1) → PPi + AMP + Anteiso-C17:1 CoA | cytosol | 6.2.1.3 | - | -
rxn10021: fatty-acid--CoA ligase (Iso-C17:1) | ATP + CoA + Fatty acid (Iso-C17:1) → PPi + AMP + Iso-C17:1 CoA | cytosol | 6.2.1.3 | - | -
rxn10054: dCMP deaminase (CMP) | H2O + CMP + H+ → NH3 + UMP | cytosol | 3.5.4.12 | - | -
rxn10056: NAD kinase (GTP) | NAD + GTP → NADP + GDP | cytosol | 2.7.1.23 | - | -
rxn10058: NAD kinase (dGTP) | NAD + dGTP → NADP + dGDP | cytosol | 2.7.1.23 | - | -
rxn10060: NAD kinase (dTTP) | NAD + TTP → NADP + dTDP | cytosol | 2.7.1.23 | - | -
rxn10091: cob(I)alamin adenosyltransferase | H2O + ATP + Cbl ⇌ Phosphate + PPi + Calomide | cytosol | 2.5.1.17 | - | -
rxn10192: CDP-glycerol:poly(glycerophosphate) glycerophosphotransferase | 45 CDPglycerol + N-Acetyl-beta-D-mannosaminyl-1,4-N-acetyl-D- glucosaminyldiphosphoundecaprenol → 45 CMP + Prenol-45n teichoic acid | cytosol | 2.7.8.12 | - | -
rxn10253: isoheptadecanoyl-Diacylglycerol kinase | ATP + 1,2-Diisoheptadecanoyl-sn-glycerol → ADP + 1,2-diisoheptadecanoyl-sn-glycerol 3-phosphate | cytosol | 2.7.1.107 | - | -
rxn10254: anteisoheptadecanoyl-Diacylglycerol kinase | ATP + 1,2-Dianteisoheptadecanoyl-sn-glycerol → ADP + 1,2-dianteisoheptadecanoyl-sn-glycerol 3-phosphate | cytosol | 2.7.1.107 | - | -
rxn10255: isotetradecanoyl-Diacylglycerol kinase | ATP + 1,2-Diisotetradecanoyl-sn-glycerol → ADP + 1,2-diisotetradecanoyl-sn-glycerol 3-phosphate | cytosol | 2.7.1.107 | - | -
rxn10256: isopentadecanoyl-Diacylglycerol kinase | ATP + 1,2-Diisopentadecanoyl-sn-glycerol → ADP + 1,2-diisopentadecanoyl-sn-glycerol 3-phosphate | cytosol | 2.7.1.107 | - | -
rxn10257: anteisopentadecanoyl-Diacylglycerol kinase | ATP + 1,2-Dianteisopentadecanoyl-sn-glycerol → ADP + 1,2-dianteisopentadecanoyl-sn-glycerol 3-phosphate | cytosol | 2.7.1.107 | - | -
rxn10258: isohexadecanoyl-Diacylglycerol kinase | ATP + 1,2-Diisohexadecanoyl-sn-glycerol → ADP + 1,2-diisohexadecanoyl-sn-glycerol 3-phosphate | cytosol | 2.7.1.107 | - | -
rxn10289: palmitoyl-lipoteichoic acid synthesis (n=24), linked, unsubstituted | 24 CDPglycerol + Diglucosyl-1,2 dipalmitoylglycerol → 24 CMP + Palmitoyllipoteichoic acid (n=24), linked, unsubstituted | cytosol | 2.7.8.12 | - | -
rxn10290: myristoyl-lipoteichoic acid synthesis (n=24), linked, unsubstituted | 24 CDPglycerol + Diglucosyl-1,2 dimyristoylglycerol → 24 CMP + Myristoyllipoteichoic acid (n=24), linked, unsubstituted | cytosol | 2.7.8.12 | - | -
rxn10291: stearoyl-lipoteichoic acid synthesis (n=24), linked, unsubstituted | 24 CDPglycerol + Diglucosyl-1,2 distearoylglycerol → 24 CMP + Stearoyllipoteichoic acid (n=24), linked, unsubstituted | cytosol | 2.7.8.12 | - | -
rxn10292: isoheptadecanoyl-lipoteichoic acid synthesis (n=24), linked, unsubstituted | 24 CDPglycerol + Diglucosyl-1,2 diisoheptadecanoylglycerol → 24 CMP + Isoheptadecanoyllipoteichoic acid (n=24), linked, unsubstituted | cytosol | 2.7.8.12 | - | -
rxn10293: anteisoheptadecanoyl-lipoteichoic acid synthesis (n=24), linked, unsubstituted | 24 CDPglycerol + Diglucosyl-1,2 dianteisoheptadecanoylglycerol → 24 CMP + Anteisoheptadecanoyllipoteichoic acid (n=24), linked, unsubstituted | cytosol | 2.7.8.12 | - | -
rxn10294: isotetradecanoyl-lipoteichoic acid synthesis (n=24), linked, unsubstituted | 24 CDPglycerol + Diglucosyl-1,2 diisotetradecanoylglycerol → 24 CMP + Isotetradecanoyllipoteichoic acid (n=24), linked, unsubstituted | cytosol | 2.7.8.12 | - | -
rxn10295: isopentadecanoyl-lipoteichoic acid synthesis (n=24), linked, unsubstituted | 24 CDPglycerol + Diglucosyl-1,2 diisopentadecanoylglycerol → 24 CMP + Isopentadecanoyllipoteichoic acid (n=24), linked, unsubstituted | cytosol | 2.7.8.12 | - | -
rxn10296: anteisopentadecanoyl-lipoteichoic acid synthesis (n=24), linked, unsubstituted | 24 CDPglycerol + Diglucosyl-1,2 dianteisopentadecanoylglycerol → 24 CMP + Anteisopentadecanoyllipoteichoic acid (n=24), linked, unsubstituted | cytosol | 2.7.8.12 | - | -
rxn10297: isohexadecanoyl-lipoteichoic acid synthesis (n=24), linked, unsubstituted | 24 CDPglycerol + Diglucosyl-1,2 diisohexadecanoylglycerol → 24 CMP + Isohexadecanoyllipoteichoic acid (n=24), linked, unsubstituted | cytosol | 2.7.8.12 | - | -
rxn10404: fatty-acid--CoA ligase (Iso-C14:0) | ATP + CoA + H+ + fa1 → PPi + AMP + Iso-C14:0 CoA | cytosol | 6.2.1.3 | - | -
rxn10405: fatty-acid--CoA ligase (anteiso-C15:0) | ATP + CoA + H+ + fa4 → PPi + AMP + Anteiso-C15:0 CoA | cytosol | 6.2.1.3 | - | -
rxn10406: fatty-acid--CoA ligase (Iso-C15:0) | ATP + CoA + H+ + fa3 → PPi + AMP + Iso-C15:0 CoA | cytosol | 6.2.1.3 | - | -
rxn10407: fatty-acid--CoA ligase (Iso-C16:0) | ATP + CoA + H+ + fa6 → PPi + AMP + Iso-C16:0 CoA | cytosol | 6.2.1.3 | - | -
rxn10408: fatty-acid--CoA ligase (anteiso-C17:0) | ATP + CoA + H+ + fa12 → PPi + AMP + Anteiso-C17:0 CoA | cytosol | 6.2.1.3 | - | -
rxn10409: fatty-acid--CoA ligase (Iso-C17:0) | ATP + CoA + H+ + fa11 → PPi + AMP + Iso-C17:0 CoA | cytosol | 6.2.1.3 | - | -
rxn10790: Ferrochelatase | Protoporphyrin + Iron(II) mycobactin T ⇌ Heme + 2 H+ + mycobactin T | cytosol | - | - | -
rxn12218: ferrochelatase | Fe2+ + Protoporphyrin ⇌ Heme + 2 H+ | cytosol | - | - | -
rxn10798: Mycobactin Fe transfer | Iron(II) mycobactin T ⇌ Fe2+ + mycobactin T | cytosol | - | - | -
rxn11213: 3-dehydroquinate dehydratase | 5-Dehydroquinate → H2O + 5-Dehydroshikimate | cytosol | - | - | -
rxn01741: Shikimate:NADP+ 5-oxidoreductase | NADPH + H+ + 5-Dehydroshikimate → NADP + Shikimate | cytosol | 1.1.1.25 | - | -
rxn11548: S-Adenosyl-L-methionine:tRNA (guanine-N1-)-methyltransferase | S-Adenosyl-L-methionine + tRNA guanine → S-Adenosyl-homocysteine + H+ + tRNA containing N1-methylguanine | cytosol | 2.1.1.31 | - | -
rxn11550: S-Adenosyl-L-methionine:tRNA (guanine-N7-)-methyltransferase | S-Adenosyl-L-methionine + tRNA guanine → S-Adenosyl-homocysteine + tRNA containing N7-methylguanine | cytosol | 2.1.1.33 | - | -
rxn11599 | H2O + Penicillin G → H+ + Benzylpenicilloic acid | cytosol | 3.5.2.6 | - | -
rxn11663: 4-(phosphonooxy)threonine:NAD oxidoreductase | NAD + 4-(Phosphonooxy)-threonine ⇌ NADH + CO2 + 3-Amino-2-oxopropyl phosphate | cytosol | 1.1.1.262 | - | -
rxn12778: adenine phosphoribosyltransferase | PPi + AICAR ⇌ PRPP + C04051 | cytosol | 2.4.2.7 | - | -
rxn13420: 3-Hydroxybutyryl-CoA-hydratase | H2O + Crotonyl-CoA ⇌ 3-Hydroxybutyryl-CoA | cytosol | - | - | -
rxn13421: 3-Hydroxybutyryl-CoA-reductase | NAD + 3-Hydroxybutyryl-CoA ⇌ NADH + H+ + Acetoacetyl-CoA | cytosol | - | - | -
rxn13705: ferredoxin-NADP reductase | NADP + H+ + ferrodoxin (reduced form 4:2) ⇌ NADPH + ferrodoxin (oxidized form 4:2) | cytosol | 1.18.1.2 | - | -
rxn13741: proline oxidase | L-Proline + Ubiquinone-8 → H+ + 1-Pyrroline-5-carboxylate + Ubiquinol-8 | cytosol | 1.5.1.2 | - | -
rxn13906: Spermidine dehydrogenase | 4-Aminobutanal + 1,3-Propanediamine + FADH2 → H2O + FAD + Spermidine | cytosol | - | - | -
rxn13936: Peptidoglycan subunit synthesis | 2 Undecaprenyl-diphospho-N-acetylmuramoyl--N-acetylglucosamine-L-ala-D-glu-meso-2-6-diaminopimeloyl-D-ala-D-ala → 2 H+ + 2 Bactoprenyl diphosphate + two linked disacharide pentapeptide murein units (uncrosslinked, middle of chain) | cytosol | - | - | -
rxn14093: ATP:N-acetyl-D-hexosamine 1-phosphotransferase | ATP + N-Acetyl-D-hexosamine ⇌ ADP + N-Acetyl-alpha-D-hexosamine 1-phosphate | cytosol | 2.7.1.162 | - | -
rxn14132: [enzyme]-S-sulfanylcysteine:tRNA-uridine sulfurtransferase(ATP-hydrolysing) | ATP + tRNA uridine + C15812 ⇌ PPi + AMP + C15811 + tRNA containing s2U | cytosol | 2.8.1.4 | - | -
rxn06181: ATP:[protein]-L-tyrosine O-phosphotransferase (receptor-type) | ATP + Protein tyrosine → ADP + Protein tyrosine phosphate | cytosol | 2.7.10.1, 2.7.10.2, 2.7.12.1, 2.7.12.2 | - | -
rxn06182: Protein-tyrosine-phosphate phosphohydrolase | H2O + Protein tyrosine phosphate → Phosphate + H+ + Protein tyrosine | cytosol | 3.1.3.48 | - | -
rxn06252: Alditol:NAD+ 1-oxidoreductase | NADH + H+ + Aldose → NAD + Alditol | cytosol | 1.1.1.21 | - | -
rxn06253: Alditol:NADP+ 1-oxidoreductase | NADP + Alditol ⇌ NADPH + H+ + Aldose | cytosol | 1.1.1.21 | - | -
rxn10563: indolepyruvate ferredoxin oxidoreductase (hydroxyphenylpyvurate) | CoA + p-hydroxyphenylpyruvate + 2 ferredoxin (oxidized) 2[4Fe-4S] ⇌ CO2 + H+ + 4-Hydroxyphenylacetyl-CoA + 2 ferredoxin (reduced) 2[4Fe-4S] | cytosol | - | - | -
rxn13768: Ech Hydrogenase | ferredoxin (reduced) 2[4Fe-4S] ⇌ ferredoxin (oxidized) 2[4Fe-4S] | cytosol | - | - | -